Glycolysis/gluconeogenesis in Escherichia coli LCT EC106
Subsystem of AGORA2 Escherichia coli LCT EC106, a genome-scale metabolic model of Escherichia coli LCT EC106, version 2.01. It holds 38 reactions and 68 genes.

1. 6-phospho-beta-glucosidase, EC 3.2.1.86
   Water + Salicin 6-phosphate → 2-(Hydroxymethyl)phenol + D-Glucose 6-phosphate  (cytosol)
   Genes: UW5_RS0117050 or WP_001350137.1 or WP_000012597.1 or UW5_RS0108475 or WP_000078752.1 or UW5_RS0105735 or WP_000643258.1

2. alpha-D-Glucose 6-phosphate ketol-isomerase, EC 5.3.1.9
   D-Glucose 6-phosphate ⇌ beta-D-glucose 6-phosphate  (cytosol)
   Genes: WP_000789981.1 or UW5_RS0111555

3. beta-D-Glucose 6-phosphate ketol-isomerase, EC 5.3.1.9
   beta-D-glucose 6-phosphate ⇌ D-Fructose 6-phosphate  (cytosol)
   Genes: UW5_RS0111555 or WP_000789981.1

4. Phosphofructokinase, EC 2.7.1.11
   ATP + D-Fructose 6-phosphate → ADP + D-Fructose 1,6-bisphosphate + proton  (cytosol)
   Genes: 1163386.3.1618_23.peg or 1163386.3.3346_22.peg

5. Fructose-Bisphosphate Aldolase, EC 4.1.2.13
   D-Fructose 1,6-bisphosphate ⇌ Dihydroxyacetone phosphate + Glyceraldehyde 3-phosphate  (cytosol)
   Genes: 1163386.3.2873_5.peg or 1163386.3.886_5.peg or 1163386.3.96_4.peg

6. Triose-Phosphate Isomerase, EC 5.3.1.1
   Dihydroxyacetone phosphate ⇌ Glyceraldehyde 3-phosphate  (cytosol)
   Genes: 1163386.3.3349_45.peg

7. Glyceraldehyde-3-Phosphate Dehydrogenase, EC 1.2.1.12, 1.2.1.59
   Glyceraldehyde 3-phosphate + Nicotinamide adenine dinucleotide + hydrogenphosphate ⇌ 3-Phospho-D-glyceroyl phosphate + proton + Nicotinamide adenine dinucleotide - reduced  (cytosol)
   Genes: 1163386.3.1299_11.peg

8. Acylphosphatase, EC 3.6.1.7
   3-Phospho-D-glyceroyl phosphate + Water → 3-Phospho-D-glycerate + proton + hydrogenphosphate  (cytosol)
   Genes: UW5_RS0120300

9. Phosphoglycerate Kinase, EC 2.7.2.3
   3-Phospho-D-glycerate + ATP ⇌ 3-Phospho-D-glyceroyl phosphate + ADP  (cytosol)
   Genes: 1163386.3.887_30.peg

10. Diphosphoglyceromutase, EC 5.4.2.4
   3-Phospho-D-glyceroyl phosphate ⇌ 2,3-bisphosphonato-D-glycerate(5-) + proton  (cytosol)
   Genes: UW5_RS01000000124850

11. Phosphoglycerate Mutase, EC 5.4.2.1, 5.4.2.11, 5.4.2.12
   D-Glycerate 2-phosphate ⇌ 3-Phospho-D-glycerate  (cytosol)
   Genes: 1163386.3.2465_33.peg or 1163386.3.3576_33.peg

12. Fructose-Bisphosphatase, EC 3.1.3.11
   D-Fructose 1,6-bisphosphate + Water → D-Fructose 6-phosphate + hydrogenphosphate  (cytosol)
   Genes: 1163386.3.2266_8.peg or 1163386.3.3355_10.peg or 1163386.3.896_10.peg

13. Glucose-6-Phosphate Isomerase, EC 5.3.1.9
   D-Glucose 6-phosphate ⇌ D-Fructose 6-phosphate  (cytosol)
   Genes: 1163386.3.2024_27.peg

14. phosphoglucomutase, EC 5.4.2.2
   beta D-Glucose 1-phosphate ⇌ beta-D-glucose 6-phosphate  (cytosol)
   Genes: (UW5_RS0107695 or WP_000775772.1) or (WP_000775772.1 or UW5_RS0107695)

15. Phosphoglucomutase, EC 5.4.2.2, 5.4.2.5, 5.4.2.8
   D-Glucose 1-phosphate ⇌ D-Glucose 6-phosphate  (cytosol)
   Genes: UW5_RS0118985 or (UW5_RS0107695 or WP_000775772.1)

16. Salicin 6 phosphate glucohydrolase, EC 3.2.1.86
   Water + Salicin 6-phosphate → 2-(Hydroxymethyl)phenol + beta-D-glucose 6-phosphate  (cytosol)
   Genes: (UW5_RS0117050 or WP_000078752.1 or UW5_RS0108475 or WP_000012597.1 or WP_001350137.1 or WP_000643258.1 or UW5_RS0105735) or (WP_000643258.1 or UW5_RS0105735 or WP_000078752.1 or WP_001350137.1 or WP_000012597.1 or UW5_RS0108475 or UW5_RS0117050)

17. Arbutin 6-phosphate glucohydrolase, EC 3.2.1.86
   Arbutin 6-phosphate + Water → D-Glucose 6-phosphate + Hydroquinone  (cytosol)
   Genes: UW5_RS0117050 or WP_000078752.1 or WP_001350137.1 or WP_000012597.1 or UW5_RS0108475 or WP_000643258.1 or UW5_RS0105735

18. Arbutin 6-phosphate glucohydrolase, EC 3.2.1.86
   Arbutin 6-phosphate + Water → beta-D-glucose 6-phosphate + Hydroquinone  (cytosol)
   Genes: (UW5_RS0117050 or WP_000078752.1 or WP_001350137.1 or WP_000012597.1 or UW5_RS0108475 or WP_000643258.1 or UW5_RS0105735) or (UW5_RS0108475 or WP_000012597.1 or WP_001350137.1 or WP_000078752.1 or UW5_RS0117050 or UW5_RS0105735 or WP_000643258.1)

19. alpha-D-Hexose 1-phosphate 1,6-phosphomutase
   alpha-D-Hexose 1-phosphate ⇌ alpha-D-Hexose 6-phosphate  (cytosol)
   Genes: WP_000775772.1 or UW5_RS0107695

20. alcohol dehydrogenase (ethanol), EC 1.1.1.1, 1.1.1.71
   Ethanol + Nicotinamide adenine dinucleotide ⇌ Acetaldehyde + proton + Nicotinamide adenine dinucleotide - reduced  (cytosol)
   Genes: (WP_000737369.1 or UW5_RS0117895 or UW5_RS0116285 or UW5_RS0112895 or UW5_RS0108260 or WP_000234746.1 or UW5_RS0123725 or UW5_RS0107320 or UW5_RS0118925) or (UW5_RS0118925 or UW5_RS0107320 or UW5_RS0123725 or WP_000234746.1 or UW5_RS0108260 or UW5_RS0112895 or UW5_RS0116285 or UW5_RS0117895 or WP_000737369.1)

21. Aldehyde Dehydrogenase (Acetaldehyde, NAD), EC 1.2.1.3, 1.2.1.5
   Acetaldehyde + Water + Nicotinamide adenine dinucleotide → Acetate + 2 proton + Nicotinamide adenine dinucleotide - reduced  (cytosol)
   Genes: WP_001075697.1 or WP_000153502.1 or WP_000183973.1 or WP_000115964.1

22. Acetyl Coenzyme A Synthetase, EC 6.2.1.1
   Acetate + ATP + Coenzyme A → Acetyl-CoA + AMP + Diphosphate  (cytosol)
   Genes: UW5_RS0111865 or WP_000078223.1

23. pyruvate dehydrogenase (dihydrolipoamide) reversible, EC 2.3.1.12
   S-Acetyldihydrolipoamide + Coenzyme A ⇌ Acetyl-CoA + dihydrolipoamide  (cytosol)
   Genes: UW5_RS0114370

24. pyruvate dehydrogenase (dihydrolipoamide dehydrogenase), EC 1.8.1.4
   dihydrolipoamide + Nicotinamide adenine dinucleotide → proton + lipoamide + Nicotinamide adenine dinucleotide - reduced  (cytosol)
   Genes: UW5_RS0114375 or UW5_RS0111750 or UW5_RS0114375 or UW5_RS0123605

25. aldehyde dehydrogenase D glyceraldehyde NAD
   D-Glyceraldehyde + Water + Nicotinamide adenine dinucleotide → D-glycerate + 2 proton + Nicotinamide adenine dinucleotide - reduced  (cytosol)
   Genes: WP_000183973.1 or WP_000115964.1 or WP_001075697.1 or WP_000153502.1

26. 6-phospho-beta-glucosidase, EC 3.2.1.86
   6-Phospho-beta-D-glucosyl-(1,4)-D-glucose + Water → D-Glucose 6-phosphate + D-glucose  (cytosol)
   Genes: (UW5_RS0105735 or WP_000643258.1 or UW5_RS0117050 or WP_000012597.1 or UW5_RS0108475 or WP_001350137.1 or WP_000078752.1) or (UW5_RS0105735 or WP_000643258.1 or WP_001350137.1 or WP_000012597.1 or UW5_RS0108475 or WP_000078752.1 or UW5_RS0117050)

27. aldose 1-epimerase (glucose), reversible, EC 5.1.3.3
   beta D-glucose ⇌ D-glucose  (cytosol)
   Genes: (UW5_RS0119260 or UW5_RS0117910) or UW5_RS0119275

28. Hexokinase (D-Glucose:ATP), EC 2.7.1.1, 2.7.1.2
   ATP + D-glucose → ADP + D-Glucose 6-phosphate + proton  (cytosol)
   Genes: UW5_RS0103470 or WP_000170355.1

29. Enolase, EC 4.2.1.11
   D-Glycerate 2-phosphate ⇌ Water + Phosphoenolpyruvate  (cytosol)
   Genes: 1163386.3.733_3.peg

30. Pyruvate Kinase, EC 2.7.1.40
   ADP + proton + Phosphoenolpyruvate → ATP + Pyruvate  (cytosol)
   Genes: 1163386.3.1569_36.peg or 1163386.3.1755_36.peg

31. L-Lactate Dehydrogenase, EC 1.1.1.27
   L-lactate + Nicotinamide adenine dinucleotide ⇌ proton + Nicotinamide adenine dinucleotide - reduced + Pyruvate  (cytosol)
   Genes: UW5_RS0116360 or UW5_RS0116360

32. phosphoenolpyruvate synthase, EC 2.7.9.2
   ATP + Water + Pyruvate → AMP + 2 proton + Phosphoenolpyruvate + hydrogenphosphate  (cytosol)
   Genes: WP_000069372.1 or UW5_RS0109440

33. fructose-1-phosphate kinase, EC 2.7.1.56
   ATP + D-Fructose 1-phosphate → ADP + D-Fructose 1,6-bisphosphate + proton  (cytosol)
   Genes: (unknown gene and (UW5_RS0102355 or WP_000091263.1)) or (UW5_RS0119265 or WP_000053414.1)

34. Glucose-1-phosphatase, irreversible
   D-Glucose 1-phosphate + Water → D-glucose + hydrogenphosphate  (cytosol)
   Genes: UW5_RS0120425

35. glucose-1-phosphate adenylyltransferase, EC 2.7.7.27
   ATP + D-Glucose 1-phosphate + proton → ADP alpha-D-glucoside(2-) + Diphosphate  (cytosol)
   Genes: unknown gene and (WP_000253975.1 or UW5_RS0115455)

36. ATPD-glucose 6-phosphotransferase, EC 2.7.1.1
   ATP + beta D-glucose → ADP + beta-D-glucose 6-phosphate + proton  (cytosol)
   Genes: UW5_RS0103470 or WP_000170355.1

37. 3-Phospho-D-erythronate hydro-lyase
   3-Phospho-D-erythronate ⇌ Water + Phosphoenol-4-deoxy-3-tetrulosonate  (cytosol)
   Genes: UW5_RS0102920 or WP_001255606.1

38. Phosphofructokinase, EC 2.7.1.11
   ATP + D-Tagatose 6-phosphate → ADP + proton + D-Tagatose 1,6-biphosphate  (cytosol)
   Genes: (unknown gene and (WP_000091263.1 or UW5_RS0102355)) or UW5_RS0118080 or (WP_000053414.1 or UW5_RS0119265)